Valine, leucine, and isoleucine metabolism in an organism or community that the file does not name
Subsystem of BmicrotiRI (maureencarey/paradigm), a genome-scale metabolic model of an organism or community that the file does not name. It holds 4 reactions and 2 genes.
The model file names no subsystems; reactions are grouped by the subsystem or pathway that their identifiers have in BiGG, VMH, KEGG or MetaCyc, so a group may be only a fragment of its pathway.

1. 3-Methyl-2-oxobutanoate:lipoamide oxidoreductase(decarboxylating and acceptor-2-methylpropanoylating), EC 1.2.4.4
   3-Methyl-2-oxobutanoate + H+ + Lipoamide => S-(2-Methylpropanoyl)-dihydrolipoamide + CO2  (cytosol)
   Genes: BMR1_03g00768-t32_1-p1 and BmR1_04g05895-t32_1-p1

2. 2-aceto-2-hydroxybutanoate synthase, EC 2.2.1.6
   2-Oxobutanoate + H+ + Pyruvate => (S)-2-Aceto-2-hydroxybutanoate + CO2  (cytosol)

3. Ketol-acid reductoisomerase (2-Acetolactate), EC 1.1.1.86
   (S)-2-Aceto-2-hydroxybutanoate + H+ + NADPH => (R)-2,3-Dihydroxy-3-methylpentanoate + NADP+  (cytosol)

4. Dihydroxy-acid dehydratase (2,3-dihydroxy-3-methylpentanoate), EC 4.2.1.9
   (R)-2,3-Dihydroxy-3-methylpentanoate => (S)-3-Methyl-2-oxopentanoate + H2O  (cytosol)

Genes: BMR1_03g00768-t32_1-p1, BmR1_04g05895-t32_1-p1